NT5020 (franciscozorrilla/melanie_screen_GEMs): Purine and Pyrimidine Biosynthesis
Organism: an organism or community that the file does not name
25 reactions and 23 genes.
The model file names no subsystems; reactions are grouped by the subsystem or pathway that their identifiers have in BiGG, VMH, KEGG or MetaCyc, so a group may be only a fragment of its pathway.

1. Adenylosuccinate synthase (ADSS), EC 6.3.4.4
   L-Aspartate + GTP + IMP -> N6-(1,2-Dicarboxyethyl)-AMP + GDP + 2 H+ + Phosphate  (cytosol)
   Genes: NC_014370_1_771

2. Adenylsuccinate lyase (ADSL1r), EC 4.3.2.2
   N6-(1,2-Dicarboxyethyl)-AMP <-> AMP + Fumarate  (cytosol)
   Genes: NC_014370_1_1166

3. Adenylosuccinate lyase (ADSL2r), EC 4.3.2.2
   (S)-2-[5-Amino-1-(5-phospho-D-ribosyl)imidazole-4-carboxamido]succinate <-> 5-Amino-1-(5-Phospho-D-ribosyl)imidazole-4-carboxamide + Fumarate  (cytosol)
   Genes: NC_014370_1_1166

4. Phosphoribosylaminoimidazolecarboxamide formyltransferase (AICART), EC 2.1.2.3
   10-Formyltetrahydrofolate + 5-Amino-1-(5-Phospho-D-ribosyl)imidazole-4-carboxamide <-> 5-Formamido-1-(5-phospho-D-ribosyl)imidazole-4-carboxamide + 5,6,7,8-Tetrahydrofolate  (cytosol)
   Genes: NC_014370_1_399 or NC_014370_1_424

5. IMP cyclohydrolase (IMPC), EC 3.5.4.10
   H2O + IMP <-> 5-Formamido-1-(5-phospho-D-ribosyl)imidazole-4-carboxamide  (cytosol)
   Genes: NC_014370_1_399 or NC_014370_1_424

6. Phosphoribosylglycinamide formyltransferase (GARFT), EC 2.1.2.2
   10-Formyltetrahydrofolate + N1-(5-Phospho-D-ribosyl)glycinamide <-> N2-Formyl-N1-(5-phospho-D-ribosyl)glycinamide + H+ + 5,6,7,8-Tetrahydrofolate  (cytosol)
   Genes: NC_014371_1_457

7. Phosphoribosylformylglycinamidine synthase (PRFGS), EC 6.3.5.3
   ATP + N2-Formyl-N1-(5-phospho-D-ribosyl)glycinamide + L-Glutamine + H2O -> ADP + 2-(Formamido)-N1-(5-phospho-D-ribosyl)acetamidine + L-Glutamate + H+ + Phosphate  (cytosol)
   Genes: NC_014370_1_267

8. Phosphoribosylaminoimidazole synthase (PRAIS), EC 6.3.3.1
   ATP + 2-(Formamido)-N1-(5-phospho-D-ribosyl)acetamidine -> ADP + 5-amino-1-(5-phospho-D-ribosyl)imidazole + 2 H+ + Phosphate  (cytosol)
   Genes: NC_014371_1_330

9. Phosphoribosylaminoimidazole carboxylase (AIRC2), EC 6.3.4.18
   5-amino-1-(5-phospho-D-ribosyl)imidazole + ATP + Bicarbonate -> 5-phosphoribosyl-5-carboxyaminoimidazole + ADP + H+ + Phosphate  (cytosol)

10. Phosphoribosylaminoimidazole carboxylase (mutase rxn) (AIRC3), EC 5.4.99.18
   5-amino-1-(5-phospho-D-ribosyl)imidazole-4-carboxylate <-> 5-phosphoribosyl-5-carboxyaminoimidazole  (cytosol)
   Genes: NC_014370_1_24

11. Aspartate carbamoyltransferase (ASPCT), EC 2.1.3.2
   L-Aspartate + Carbamoyl phosphate -> N-Carbamoyl-L-aspartate + H+ + Phosphate  (cytosol)
   Genes: NC_014370_1_879 or NC_014371_1_449 or (NC_014371_1_449 and NC_014371_1_452)

12. Dihydroorotase (DHORTS), EC 3.5.2.3
   (S)-Dihydroorotate + H2O <-> N-Carbamoyl-L-aspartate + H+  (cytosol)
   Genes: NC_014370_1_1008 or NC_014370_1_879

13. CTP synthase (glutamine) (CTPS2), EC 6.3.4.2
   ATP + L-Glutamine + H2O + UTP -> ADP + CTP + L-Glutamate + 2 H+ + Phosphate  (cytosol)
   Genes: NC_014371_1_599

14. Dihydroorotic acid (menaquinone-8) (DHORD5)
   (S)-Dihydroorotate + Menaquinone 8 -> Menaquinol 8 + Orotate  (cytosol)
   Genes: NC_014370_1_974 and NC_014370_1_975

15. Orotate phosphoribosyltransferase (ORPT), EC 2.4.2.10
   Orotidine 5'-phosphate + Diphosphate <-> Orotate + 5-Phospho-alpha-D-ribose 1-diphosphate  (cytosol)
   Genes: NC_014370_1_1294

16. Glutamine phosphoribosyldiphosphate amidotransferase (GLUPRT), EC 2.4.2.14
   L-Glutamine + H2O + 5-Phospho-alpha-D-ribose 1-diphosphate -> L-Glutamate + Diphosphate + 5-Phospho-beta-D-ribosylamine  (cytosol)
   Genes: NC_014370_1_881

17. Phosphoribosylglycinamide synthase (PRAGSr), EC 6.3.4.13
   ATP + Glycine + 5-Phospho-beta-D-ribosylamine <-> ADP + N1-(5-Phospho-D-ribosyl)glycinamide + H+ + Phosphate  (cytosol)
   Genes: NC_014371_1_352

18. GAR transformylase-T (GART), EC 2.1.2.-
   ATP + Formate + N1-(5-Phospho-D-ribosyl)glycinamide -> ADP + N2-Formyl-N1-(5-phospho-D-ribosyl)glycinamide + H+ + Phosphate  (cytosol)
   Genes: NC_014371_1_457

19. Dihydoorotic acid dehydrogenase  irreversible (DHORDi), EC 1.3.99.11
   (S)-Dihydroorotate + O2 -> Hydrogen peroxide + Orotate  (cytosol)
   Genes: NC_014370_1_975

20. IMP dehydrogenase (IMPD), EC 1.1.1.205
   H2O + IMP + NAD+ -> H+ + NADH + Xanthosine 5'-phosphate  (cytosol)
   Genes: NC_014370_1_1189

21. GMP synthase (GMPS), EC 6.3.5.2
   ATP + Ammonium + Xanthosine 5'-phosphate -> AMP + GMP + 2 H+ + Diphosphate  (cytosol)
   Genes: NC_014370_1_939

22. Guanylate kinase  GMPdATP (GK2), EC 2.7.4.8
   DATP + GMP <-> DADP + GDP  (cytosol)
   Genes: NC_014370_1_257

23. GMP synthase (GMPS2), EC 6.3.5.2
   ATP + L-Glutamine + H2O + Xanthosine 5'-phosphate -> AMP + L-Glutamate + GMP + 2 H+ + Diphosphate  (cytosol)
   Genes: NC_014370_1_939

24. Orotidine-5'-phosphate decarboxylase (OMPDC), EC 4.1.1.23
   H+ + Orotidine 5'-phosphate -> CO2 + UMP  (cytosol)
   Genes: NC_014371_1_327

25. Phosphoribosylaminoimidazolesuccinocarboxamide synthase (PRASCSi), EC 6.3.2.6
   5-amino-1-(5-phospho-D-ribosyl)imidazole-4-carboxylate + L-Aspartate + ATP -> (S)-2-[5-Amino-1-(5-phospho-D-ribosyl)imidazole-4-carboxamido]succinate + ADP + H+ + Phosphate  (cytosol)
   Genes: NC_014371_1_316